Organism: Homo sapiens
Category: Metabolic

## Description
A triglyceride (TG, triacylglycerol, TAG, or triacylglyceride) is an ester derived from glycerol and three fatty acids. Triglycerides are the main constituents of body fat in humans and other animals, as well as vegetable fat. They are also present in the blood to enable the bidirectional transference of adipose fat and blood glucose from the liver, and are a major component of human skin oils. (Wikipedia) De novo biosynthesis of triglycerides is also known as the phosphatidic acid pathway, and it is mainly associated with the liver and adipose tissue. All membrane-localized enzymes are coloured dark green in the image. First, dihydroxyacetone phosphate (or glycerone phosphate) from glycolysis is used by the cytosolic enzyme glycerol-3-phosphate dehydrogenase [NAD(+)] to synthesize sn-glycerol 3-phosphate. Second, the mitochondrial outer membrane enzyme glycerol-3-phosphate acyltransferase esterifies an acyl-group to the sn-1 position of sn-glycerol 3-phosphate to form 1-acyl-sn-glycerol 3-phosphate (lysophosphatidic acid or LPA). The next three steps are localized to the endoplasmic reticulum membrane. The enzyme 1-acyl-sn-glycerol-3-phosphate acyltransferase converts LPA into phosphatidic acid (1,2-diacyl-sn-glycerol 3-phosphate) by esterifying an acyl-group to the sn-2 position of the glycerol backbone. Next, magnesium-dependent phosphatidate phosphatase catalyzes the conversion of phosphatidic acid into diacylglycerol. Last, the enzyme diacylglycerol O-acyltransferase synthesizes triacylglycerol from diacylglycerol and a fatty acyl-CoA.

## Proteins
Glycerol-3-phosphate acyltransferase 1, mitochondrial (GPAM, Q9HCL2); Glycerol-3-phosphate dehydrogenase [NAD(+)], cytoplasmic (GPD1, P21695); 1-acyl-sn-glycerol-3-phosphate acyltransferase alpha (AGPAT1, Q99943); Diacylglycerol O-acyltransferase 1 (DGAT1, O75907); Phosphatidate phosphatase LPIN1 (LPIN1, Q14693)

## Metabolites
Coenzyme A; DG(18:3(6Z,9Z,12Z)/22:5(4Z,7Z,10Z,13Z,16Z)/0:0); Dihydroxyacetone phosphate; Docosahexaenoyl-CoA; Glycerol 3-phosphate; Hydrogen Ion; LPA(18:3(6Z,9Z,12Z)/0:0); NAD; NADH; Osbondoyl-CoA; PA(18:3(6Z,9Z,12Z)/22:5(4Z,7Z,10Z,13Z,16Z)); Phosphate; TG(18:3(6Z,9Z,12Z)/22:5(4Z,7Z,10Z,13Z,16Z)/22:6(4Z,7Z,10Z,13Z,16Z,19Z)); Water; gamma-Linolenoyl-CoA

## Reactions and transport
1. NADH + Dihydroxyacetone phosphate + Hydrogen Ion => NAD + Glycerol 3-phosphate; catalyst: Glycerol-3-phosphate dehydrogenase [NAD(+)], cytoplasmic (GPD1)
2. gamma-Linolenoyl-CoA + Glycerol 3-phosphate => Coenzyme A + LPA(18:3(6Z,9Z,12Z)/0:0); catalyst: Glycerol-3-phosphate acyltransferase 1, mitochondrial (GPAM)
3. Osbondoyl-CoA + LPA(18:3(6Z,9Z,12Z)/0:0) => Coenzyme A + PA(18:3(6Z,9Z,12Z)/22:5(4Z,7Z,10Z,13Z,16Z)); catalyst: 1-acyl-sn-glycerol-3-phosphate acyltransferase alpha (AGPAT1)
4. Water + PA(18:3(6Z,9Z,12Z)/22:5(4Z,7Z,10Z,13Z,16Z)) => DG(18:3(6Z,9Z,12Z)/22:5(4Z,7Z,10Z,13Z,16Z)/0:0) + Phosphate; catalyst: Phosphatidate phosphatase LPIN1 (LPIN1)
5. DG(18:3(6Z,9Z,12Z)/22:5(4Z,7Z,10Z,13Z,16Z)/0:0) + Docosahexaenoyl-CoA => Coenzyme A + TG(18:3(6Z,9Z,12Z)/22:5(4Z,7Z,10Z,13Z,16Z)/22:6(4Z,7Z,10Z,13Z,16Z,19Z)); catalyst: Diacylglycerol O-acyltransferase 1 (DGAT1)

## Linked pathways
Glycolysis via Dihydroxyacetone phosphate

## References
PMID 18238778, PMID 21873652, PMID 16214399, PMID 8944226, PMID 24549054, PMID 7772607, PMID 14702039, PMID 17974005

Pathway: De Novo Triacylglycerol Biosynthesis TG(18:3(6Z,9Z,12Z)/22:5(4Z,7Z,10Z,13Z,16Z)/22:6(4Z,7Z,10Z,13Z,16Z,19Z)) (SMP0024654, PW025529)